2774_or_mb1_mdr_rdr_dp_mb2_lib_bz_fix (JorgeAEP/JorgeEspejel_MasterThesis): Aromatic Compounds Degradation, Nicotinic acid pathway
Organism: an organism or community that the file does not name
6 reactions and 3 genes.
The model file names no subsystems; reactions are grouped by the subsystem or pathway that their identifiers have in BiGG, VMH, KEGG or MetaCyc, so a group may be only a fragment of its pathway.

1. Nicotinic acid 6 Hydroxylase
   Nicotinate + 0.5 O2 -> 6-Hydroxynicotinate  (cytosol)
   Genes: LFDGHD_03700 and LFDGHD_03701

2. 6 hydroxynicotinic acid monooxygenase, EC 1.14.13.114
   6-Hydroxynicotinate + 2 H+ + Nicotinamide adenine dinucleotide - reduced + O2 -> CO2 + 2,5-Dihydroxypyridine + H2O + Nicotinamide adenine dinucleotide  (cytosol)
   Genes: LFDGHD_02394

3. 2 5 dihydroxypyridine dioxygenase, EC 1.13.11.9
   2,5-Dihydroxypyridine + O2 -> H+ + N-Formyl maleamic acid  (cytosol)

4. N Formyl maleate deformylase, EC 3.5.1.106
   H2O + N-Formyl maleamic acid -> Formate + H+ + Maleamate  (cytosol)

5. Pyrazinamidase, EC 3.5.1.107
   H2O + Maleamate -> Maleate + Ammonium  (cytosol)

6. Maleate cis trans isomerase, EC 5.2.1.1
   Maleate <-> Fumarate  (cytosol)